pyruvate fermentation to hexanol (engineered) in Acidaminococcus intestini
Subsystem of Generated by homology with MetaCyc database (JunGeng/Microbiota-D3), a genome-scale metabolic model of Acidaminococcus intestini. It holds 5 reactions and 4 genes.

- 3-oxohexanoyl-CoA + NADH + H+ → NAD+ + (S)-3-hydroxyhexanoyl-CoA in the system. 3-hydroxyhexanoyl-CoA dehydrogenase (EC 1.1.1.35), encoded by NQ562_RS03545 [WP_009016123.1]. PMID 21707101. Rhea 31144; KEGG R04748.
- CoA + 2 Oxidized-ferredoxins + pyruvate ⇌ acetyl-CoA + CO2 + H+ + 2 Reduced-ferredoxins in the system. pyruvate synthase;pyruvate:ferredoxin oxidoreductase;pyruvate ferredoxin oxidoreductase;pyruvate-ferredoxin oxidoreductase (EC 1.2.7.1), encoded by nifJ [WP_009015122.1] or nifJ [WP_009015292.1] or nifJ [WP_009015345.1] or nifJ [WP_016459405.1]. Rhea 12768; KEGG R01196.
- 2 acetyl-CoA ⇌ acetoacetyl-CoA + CoA in the system. acetyl-CoA C-acetyltransferase;acetoacetyl-CoA thiolase;acetyl-CoA acetyltransferase;acetoacetyl-CoA beta-ketothiolase (EC 2.3.1.9), encoded by NQ562_RS03535 [WP_009016121.1]. Rhea 21039; KEGG R00238.
- NAD+ + (S)-3-hydroxybutanoyl-CoA ⇌ acetoacetyl-CoA + NADH + H+ in the system. (S)-3-hydroxybutyryl-CoA dehydrogenase;hydroxybutyryl-coA dehydrogenase;(S)-3-hydroxybutanoyl-CoA dehydrogeanse (EC 1.1.1.35), encoded by NQ562_RS03545 [WP_009016123.1]. Rhea 30802; KEGG R01975.
- (S)-3-hydroxybutanoyl-CoA ⇌ crotonyl-CoA + H2O in the system. crotonyl-CoA hydratase;(S)-3-hydroxybutanoyl-CoA hydratase;crotonase;(S)-3-hydroxybutanoyl-CoA hydro-lyase (crotonoyl-CoA-forming);3-hydroxybutyryl-CoA dehydratase (EC 4.2.1.150), encoded by NQ562_RS03550 [WP_009016124.1]. Rhea 26561; KEGG R03026.

Genes: NQ562_RS03535, NQ562_RS03545, nifJ, NQ562_RS03550